One subsystem of KBase model GCF_000007905.1, a genome-scale metabolic model of Helicobacter hepaticus ATCC 51449: 15 reactions and 9 genes.
The model file names no subsystems; reactions are grouped by the subsystem or pathway that their identifiers have in BiGG, VMH, KEGG or MetaCyc, so a group may be only a fragment of its pathway.

1. 5,6,7,8-tetrahydrobiopterin:NAD+ oxidoreductase, EC 1.5.1.34, 1.6.99.7
   NADH + H+ + Dihydrobiopterin ⇌ NAD + Tetrahydrobiopterin  (cytosol)
   Genes: HH_RS08560

2. 5,6,7,8-tetrahydrobiopterin:NADP+ oxidoreductase, EC 1.5.1.34
   NADPH + H+ + Dihydrobiopterin ⇌ NADP + Tetrahydrobiopterin  (cytosol)
   Genes: HH_RS08560

3. chorismate:L-glutamine aminotransferase, EC 2.6.1.85
   L-Glutamine + Chorismate ⇌ L-Glutamate + ADC  (cytosol)
   Genes: HH_RS01510 or HH_RS01565 or HH_RS01515

4. 7,8-dihydropteroate:L-glutamate ligase (ADP-forming), EC 6.3.2.12, 6.3.2.17
   ATP + L-Glutamate + Dihydropteroate → ADP + Phosphate + H+ + Dihydrofolate  (cytosol)
   Genes: HH_RS02325

5. Tetrahydrofolate:L-glutamate gamma-ligase (ADP-forming), EC 6.3.2.17
   ATP + L-Glutamate + Tetrahydrofolate → ADP + Phosphate + H+ + THF-L-glutamate  (cytosol)
   Genes: HH_RS02325

6. 4-amino-4-deoxychorismate pyruvate-lyase, EC 4.1.3.38
   ADC → Pyruvate + H+ + ABEE  (cytosol)
   Genes: HH_RS01515

7. 2-amino-4-hydroxy-6-hydroxymethyl-7,8-dihydropteridine-diphosphate:4-aminobenzoate 2-amino-4-hydroxydihydropteridine-6-methenyltransferase, EC 2.5.1.15
   ABEE + 2-Amino-4-hydroxy-6-hydroxymethyl-7-8-dihydropteridinediphosphate → PPi + H+ + Dihydropteroate  (cytosol)
   Genes: HH_RS03080

8. 2-amino-4-hydroxy-6-hydroxymethyl-7,8-dihydropteridine:4-aminobenzoate 2-amino-4-hydroxydihydropteridine-6-methenyltransferase, EC 2.5.1.15
   ABEE + 6-hydroxymethyl dihydropterin ⇌ H2O + Dihydropteroate  (cytosol)
   Genes: HH_RS03080

9. GTP 8,9-hydrolase, EC 3.5.4.16
   H2O + GTP → Formamidopyrimidine nucleoside triphosphate  (cytosol)
   Genes: HH_RS08270

10. formamidopyrimidine nucleoside triphosphate amidohydrolase, EC 3.5.4.16
   H2O + Formamidopyrimidine nucleoside triphosphate ⇌ Formate + H+ + 2,5-Diaminopyrimidine nucleoside triphosphate  (cytosol)
   Genes: HH_RS08270

11. 2,5-Diaminopyrimidine nucleoside triphosphate mutase, EC 3.5.4.16
   2,5-Diaminopyrimidine nucleoside triphosphate ⇌ 2,5-Diamino-6-(5'-triphosphoryl-3',4'-trihydroxy-2'-oxopentyl)- amino-4-oxopyrimidine  (cytosol)
   Genes: HH_RS08270

12. 2-Amino-4-hydroxy-6-(erythro-1,2,3-trihydroxypropyl) dihydropteridine triphosphate hydrolase, EC 3.5.4.16
   2,5-Diamino-6-(5'-triphosphoryl-3',4'-trihydroxy-2'-oxopentyl)- amino-4-oxopyrimidine → H2O + 7,8-Dihydroneopterin 3'-triphosphate  (cytosol)
   Genes: HH_RS08270

13. 2-Amino-4-hydroxy-6-(erythro-1,2,3-trihydroxypropyl) dihydropteridine triphosphate phosphohydrolase (alkaline optimum), EC 3.1.3.1
   3 H2O + 7,8-Dihydroneopterin 3'-triphosphate → 3 Phosphate + 3 H+ + Dihydroneopterin  (cytosol)

14. 2-amino-4-hydroxy-6-(D-erythro-1,2,3-trihydroxypropyl)-7,8-dihydropteridine glycolaldehyde-lyase, EC 4.1.2.25
   Dihydroneopterin ⇌ Glycolaldehyde + 6-hydroxymethyl dihydropterin  (cytosol)
   Genes: HH_RS04535

15. ATP:2-amino-4-hydroxy-6-hydroxymethyl-7,8-dihydropteridine 6'-pyrophosphotransferase, EC 2.7.6.3
   ATP + 6-hydroxymethyl dihydropterin ⇌ AMP + H+ + 2-Amino-4-hydroxy-6-hydroxymethyl-7-8-dihydropteridinediphosphate  (cytosol)
   Genes: HH_RS05535

Subsystem: Folate biosynthesis